Phosphatidylcholine Biosynthesis PC(16:1(9Z)/20:3(5Z,8Z,11Z)) (SMP0014347, PW015218)

Organism: Homo sapiens
Category: Metabolite Pathway / Metabolic

Summary:
Phosphatidylcholines (PC) are a class of phospholipids that incorporate a phosphocholine headgroup into a diacylglycerol backbone. They are the most abundant phospholipid in eukaryotic cell membranes and has both structural and signalling roles. In eukaryotes, there exist two phosphatidylcholine biosynthesis pathways: the Kennedy pathway and the methylation pathway. The Kennedy pathway begins with the direct phosphorylation of free choline into phosphocholine followed by conversion into CDP-choline and subsequently phosphatidylcholine. It is the major synthesis route in animals. The methylation pathway involves the 3 successive methylations of phosphatidylethanolamine to form phosphatidylcholine. The first reaction of the Kennedy pathway involves the cytosol-localized enzyme choline/ethanolamine kinase catalyzing the conversion of choline into phosphocholine. Second, choline-phosphate cytidylyltransferase, localized to the endoplasmic reticulum membrane, catalyzes the conversion of phosphocholine to CDP-choline. Last, choline/ethanolaminephosphotransferase catalyzes phosphatidylcholine biosynthesis from CDP-choline. It requires either magnesium or manganese ions as cofactors. A parallel Kennedy pathway forms phosphatidylethanolamine from ethanolamine - the only difference being a different enzyme, ethanolamine-phosphate cytidylyltransferase, catalyzing the second step. Phosphatidylethanolamine is also synthesized from phosphatidylserine in the mitochondrial membrane by phosphatidylserine decarboxylase. Phosphatidylethanolamine funnels into the methylation pathway in which phosphatidylethanolamine N-methyltransferase (PEMT) then catalyzes three sequential N-methylation steps to convert phosphatidylethanolamine to phosphatidylcholine. PEMT uses S-adenosyl-L-methionine as a methyl donor.

Reactions and transport:
1. Ethanolamine + Adenosine triphosphate => Adenosine diphosphate + Hydrogen Ion + O-Phosphoethanolamine; catalysed by Choline kinase alpha (CHKA); EC 2.7.1.82
2. Cytidine triphosphate + O-Phosphoethanolamine => CDP-Ethanolamine + Pyrophosphate; catalysed by Ethanolamine-phosphate cytidylyltransferase (PCYT2); EC 2.7.7.14
3. CDP-Ethanolamine + DG(16:1(9Z)/20:3(5Z,8Z,11Z)/0:0) => Cytidine monophosphate + PE(16:1(9Z)/20:3(5Z,8Z,11Z)); catalysed by Choline/ethanolaminephosphotransferase 1 (CEPT1)
4. PE(16:1(9Z)/20:3(5Z,8Z,11Z)) + S-Adenosylmethionine => S-Adenosylhomocysteine + PE-NMe(16:1(9Z)/20:3(5Z,8Z,11Z)); catalysed by Phosphatidylethanolamine N-methyltransferase (PEMT)
5. PE-NMe(16:1(9Z)/20:3(5Z,8Z,11Z)) + S-Adenosylmethionine => S-Adenosylhomocysteine + PE-NMe2(16:1(9Z)/20:3(5Z,8Z,11Z)); catalysed by Phosphatidylethanolamine N-methyltransferase (PEMT); EC 2.1.1.71
6. PE-NMe2(16:1(9Z)/20:3(5Z,8Z,11Z)) + S-Adenosylmethionine => S-Adenosylhomocysteine + PC(16:1(9Z)/20:3(5Z,8Z,11Z)); catalysed by Phosphatidylethanolamine N-methyltransferase (PEMT); EC 2.1.1.71
7. Choline + Adenosine triphosphate => Adenosine diphosphate + Phosphorylcholine; catalysed by Choline kinase alpha (CHKA)
8. Cytidine triphosphate + Phosphorylcholine => CDP-Choline + Pyrophosphate; catalysed by Choline-phosphate cytidylyltransferase A (PCYT1A); EC 2.7.7.15
9. CDP-Choline + DG(16:1(9Z)/20:3(5Z,8Z,11Z)/0:0) => Cytidine monophosphate + Hydrogen Ion + PC(16:1(9Z)/20:3(5Z,8Z,11Z)); catalysed by Choline/ethanolaminephosphotransferase 1 (CEPT1)
10. PS(16:1(9Z)/20:3(5Z,8Z,11Z)) => PE(16:1(9Z)/20:3(5Z,8Z,11Z)) + Carbon dioxide; catalysed by Phosphatidylserine decarboxylase proenzyme (PISD)

Proteins:
Phosphatidylethanolamine N-methyltransferase (PEMT, Q9UBM1); Phosphatidylserine decarboxylase proenzyme (PISD, Q9UG56); Ethanolamine-phosphate cytidylyltransferase (PCYT2, Q99447); Choline/ethanolaminephosphotransferase 1 (CEPT1, Q9Y6K0); Choline kinase alpha (CHKA, P35790); Choline-phosphate cytidylyltransferase A (PCYT1A, P49585)

Metabolites:
Adenosine diphosphate; Adenosine triphosphate; CDP-Choline; CDP-Ethanolamine; Carbon dioxide; Choline; Cytidine monophosphate; Cytidine triphosphate; DG(16:1(9Z)/20:3(5Z,8Z,11Z)/0:0); Ethanolamine; Hydrogen Ion; O-Phosphoethanolamine; PC(16:1(9Z)/20:3(5Z,8Z,11Z)); PE(16:1(9Z)/20:3(5Z,8Z,11Z)); PE-NMe(16:1(9Z)/20:3(5Z,8Z,11Z)); PE-NMe2(16:1(9Z)/20:3(5Z,8Z,11Z)); PS(16:1(9Z)/20:3(5Z,8Z,11Z)); Phosphorylcholine; Pyrophosphate; S-Adenosylhomocysteine; S-Adenosylmethionine

References:
PMID 19915674, PMID 22791820, PMID 10893425, PMID 24387990, PMID 24387991, PMID 7918629, PMID 9083101, PMID 14702039